# Styrene degradation - Methylobacterium sp. AMS5
KEGG pathway meta00643
Organism: Methylobacterium sp. AMS5 (Prokaryotes > Bacteria > Alphaproteobacteria > Methylobacterium)
Genes are placed on KEGG's reference pathway by orthology. The organism may not use every step.
Class: Metabolism > Xenobiotics biodegradation and metabolism

[Reactions]
* 4-Maleylacetoacetate <=> 4-Fumarylacetoacetate (R03181, EC 5.2.1.2). Catalysed by maleylacetoacetate isomerase: Y590_12650.
* Lactoyl-CoA => (S)-Lactate. Lactoyl-CoA + Acetate <=> (S)-Lactate + Acetyl-CoA (R05508, EC 2.8.3.1). Catalysed by propionate CoA-transferase: Y590_09880.
* Acrylamide => Acrylic acid. Acrylic acid + Ammonia <=> Acrylamide + H2O (R05551, EC 3.5.1.4). Catalysed by amidase: Y590_06085, amiE (Y590_16540).
* 3-Vinylcatechol => 2-Hydroxy-6-oxoocta-2,4,7-trienoate. 3-Vinylcatechol + Oxygen <=> 2-Hydroxy-6-oxoocta-2,4,7-trienoate (R05404, EC 1.13.11.2). Catalysed by catechol 2,3-dioxygenase: Y590_20230.
* 2-Phenylacetamide => Phenylacetic acid. 2-Phenylacetamide + H2O <=> Phenylacetic acid + Ammonia (R02540, EC 3.5.1.4). Catalysed by amidase: Y590_06085, amiE.
* Phenylacetonitrile => Phenylacetic acid. Phenylacetonitrile + 2 H2O <=> Phenylacetic acid + Ammonia (R07855, EC 3.5.5.1). Catalysed by nitrilase: Y590_04875.
